One subsystem of KBase model GCF_001553955.1, a genome-scale metabolic model of Faucicola osloensis: 7 reactions and 14 genes.
The model file names no subsystems; reactions are grouped by the subsystem or pathway that their identifiers have in BiGG, VMH, KEGG or MetaCyc, so a group may be only a fragment of its pathway.

1. (S)-3-Hydroxybutanoyl-CoA:NAD+ oxidoreductase, EC 1.1.1.211, 1.1.1.35
   NAD + (S)-3-Hydroxybutyryl-CoA ⇌ NADH + H+ + Acetoacetyl-CoA  (cytosol)
   Genes: AXE82_RS04700 and AXE82_RS09425 and AXE82_RS04785 and fadB [AXE82_RS04480]
   KEGG R01975

2. Acetyl-CoA:acetyl-CoA C-acetyltransferase, EC 2.3.1.9
   2 Acetyl-CoA ⇌ CoA + Acetoacetyl-CoA  (cytosol)
   Genes: (AXE82_RS04780 and AXE82_RS02005 and AXE82_RS04445 and fadA [AXE82_RS04475]) or (AXE82_RS04780 and AXE82_RS02005 and AXE82_RS04445 and fadA [AXE82_RS04475])
   KEGG R00238

3. acyl-CoA dehydrogenase (octanoyl-CoA)
   NADH + H+ + (2E)-Octenoyl-CoA → NAD + Octanoyl-CoA  (cytosol)
   Genes: AXE82_RS10720

4. acyl-CoA dehydrogenase (tetradecanoyl-CoA)
   NADH + H+ + (2E)-Tetradecenoyl-CoA → NAD + Myristoyl-CoA  (cytosol)
   Genes: AXE82_RS10720

5. (S)-3-Hydroxybutanoyl-CoA 3-epimerase, EC 5.1.2.3
   (S)-3-Hydroxybutyryl-CoA ⇌ (R)-3-Hydroxybutanoyl-CoA  (cytosol)
   Genes: AXE82_RS04785 and fadB [AXE82_RS04480]
   KEGG R03276

6. (S)-3-Hydroxybutanoyl-CoA hydro-lyase, EC 4.2.1.-, 4.2.1.17, 4.2.1.55
   (S)-3-Hydroxybutyryl-CoA ⇌ H2O + Crotonyl-CoA  (cytosol)
   Genes: AXE82_RS06435 and AXE82_RS07300 and fadB [AXE82_RS04480] and AXE82_RS04820 and AXE82_RS07630
   KEGG R03026

7. Butanoyl-CoA:oxygen 2-oxidoreductase, EC 1.3.3.6, 1.3.8.1, 1.3.99.-
   Crotonyl-CoA + FADH2 → FAD + H+ + Butyryl-CoA  (cytosol)
   Genes: AXE82_RS07670
   KEGG R01175

Genes: AXE82_RS04700, AXE82_RS09425, AXE82_RS04785, fadB, AXE82_RS04780, AXE82_RS02005, AXE82_RS04445, fadA, AXE82_RS10720, AXE82_RS07670, AXE82_RS06435, AXE82_RS07300, AXE82_RS04820, AXE82_RS07630

Subsystem: Fatty Acid Degradation